L-methionine biosynthesis II (plants) in an organism or community that the file does not name
Subsystem of Leptolyngbya_sp.O-77 (paromita98/RECONSTRUCTION-OF-GENOME-SCALE-METABOLIC-MODEL), a genome-scale metabolic model of an organism or community that the file does not name. It holds 4 reactions and 2 genes.

1. L-Cysteine hydrogen-sulfide-lyase (deaminating; pyruvate-forming), EC 4.4.1.1, 4.4.1.28
   H2O + L-Cysteine → H+ + Pyruvate + NH3 + H2S  (cytosol)
   Genes: NZ_AP017367_1_1041820_1042749

2. ATP:L-homoserine O-phosphotransferase, EC 2.7.1.39
   ATP + L-Homoserine → H+ + ADP + O-Phospho-L-homoserine  (cytosol)
   Genes: NZ_AP017367_1_2827313_2828206

3. 5-Methyltetrahydropteroyltri-L-glutamate:L-homocysteine S-methyltransferase, EC 2.1.1.14
   Homocysteine + 5-Methyltetrahydropteroyltri-L-glutamate → L-Methionine + Tetrahydropteroyltri-L-glutamate  (cytosol)

4. 5-methyltetrahydropteroyltri-L-glutamate:L-selenohomocysteine Se-methyltransferase, EC 2.1.1.14
   5-Methyltetrahydropteroyltri-L-glutamate + Selenohomocysteine ⇌ Tetrahydropteroyltri-L-glutamate + Selenomethionine  (cytosol)

Genes: NZ_AP017367_1_1041820_1042749, NZ_AP017367_1_2827313_2828206